Path2Models BMID000000141673: genome-scale metabolic model of Brucella abortus A13334
Generated automatically from KEGG and MetaCyc with the SuBliMinaL Toolbox for the Path2Models project (PMID 24180668). The file also holds 988 placeholder transport steps without genes, one for each metabolite, which are not listed.

The model has 982 reactions, 1918 metabolites and 644 genes. Metabolites by compartment: intracellular 943, extracellular 942, biomass 33.
The model assigns no subsystems; reactions are grouped by the KEGG pathway of their KEGG reaction, so a group may be only a fragment of its pathway. Arrows are two-way because the pipeline did not curate directions.

Subsystems (reactions, genes):
- Purine metabolism: 78, 65
- Porphyrin and chlorophyll metabolism: 45, 38
- Arginine and proline metabolism: 44, 42
- Pyrimidine metabolism: 44, 41
- Fatty acid biosynthesis: 43, 22
- Pyruvate metabolism: 41, 55
- Glycolysis / Gluconeogenesis: 40, 43
- Valine, leucine and isoleucine degradation: 32, 34
- Carbon fixation pathways in prokaryotes: 31, 53
- Phenylalanine, tyrosine and tryptophan biosynthesis: 31, 21
- Glycine, serine and threonine metabolism: 29, 32
- Amino sugar and nucleotide sugar metabolism: 29, 26
- Cysteine and methionine metabolism: 28, 18
- Alanine, aspartate and glutamate metabolism: 27, 30
- Folate biosynthesis: 27, 17
- Citrate cycle (TCA cycle): 26, 34
- Glyoxylate and dicarboxylate metabolism: 26, 33
- One carbon pool by folate: 26, 13
- Methane metabolism: 24, 35
- Valine, leucine and isoleucine biosynthesis: 24, 13
- Glycerophospholipid metabolism: 23, 16
- Pentose phosphate pathway: 22, 19
- Reactions with no subsystem: 22, 41
- Fatty acid degradation: 22, 15
- Aminoacyl-tRNA biosynthesis: 22, 28
- Carbon fixation in photosynthetic organisms: 20, 18
- Propanoate metabolism: 19, 22
- Pantothenate and CoA biosynthesis: 19, 17
- Nitrogen metabolism: 19, 21
- Fructose and mannose metabolism: 17, 16
- Butanoate metabolism: 17, 32
- Lysine biosynthesis: 15, 15
- Histidine metabolism: 15, 17
- Vitamin B6 metabolism: 15, 6
- Biotin metabolism: 15, 18
- Fatty acid elongation: 14, 9
- Terpenoid backbone biosynthesis: 14, 11
- Ubiquinone and other terpenoid-quinone biosynthesis: 14, 11
- Peptidoglycan biosynthesis: 14, 11
- Sulfur metabolism: 13, 11
- Tyrosine metabolism: 13, 15
- Inositol phosphate metabolism: 12, 11
- Nicotinate and nicotinamide metabolism: 12, 10
- Pentose and glucuronate interconversions: 11, 12
- Glutathione metabolism: 11, 16
- Biosynthesis of unsaturated fatty acids: 10, 18
- Tryptophan metabolism: 10, 15
- Benzoate degradation: 10, 16
- beta-Alanine metabolism: 10, 10
- Phenylalanine metabolism: 10, 15
- Lipopolysaccharide biosynthesis: 10, 9
- Thiamine metabolism: 10, 9
- Riboflavin metabolism: 10, 7
- Galactose metabolism: 9, 9
- Selenocompound metabolism: 9, 9
- Starch and sucrose metabolism: 8, 7
- Lysine degradation: 8, 14
- Glycerolipid metabolism: 8, 13
- D-Glutamine and D-glutamate metabolism: 7, 13
- Chloroalkane and chloroalkene degradation: 6, 7
- C5-Branched dibasic acid metabolism: 5, 8
- Streptomycin biosynthesis: 5, 8
- Ascorbate and aldarate metabolism: 4, 4
- Taurine and hypotaurine metabolism: 4, 9
- Phosphonate and phosphinate metabolism: 4, 5
- Lipoic acid metabolism: 4, 2
- Aminobenzoate degradation: 3, 5
- Synthesis and degradation of ketone bodies: 3, 5
- Biosynthesis of siderophore group nonribosomal peptides: 3, 3
- Cyanoamino acid metabolism: 3, 4
- Glucosinolate biosynthesis: 3, 1
- Geraniol degradation: 3, 3
- Tropane, piperidine and pyridine alkaloid biosynthesis: 3, 4
- Caprolactam degradation: 3, 7
- D-Arginine and D-ornithine metabolism: 3, 1
- D-Alanine metabolism: 3, 4
- Nitrotoluene degradation: 3, 1
- Limonene and pinene degradation: 3, 4
- Carotenoid biosynthesis: 3, 1
- Novobiocin biosynthesis: 2, 4
- Isoquinoline alkaloid biosynthesis: 2, 3
- Styrene degradation: 2, 2
- Naphthalene degradation: 2, 3
- Primary bile acid biosynthesis: 2, 1
- Retinol metabolism: 2, 3
- Atrazine degradation: 1, 6
- Polycyclic aromatic hydrocarbon degradation: 1, 2
- Benzoxazinoid biosynthesis: 1, 1
- Butirosin and neomycin biosynthesis: 1, 1
- Polyketide sugar unit biosynthesis: 1, 2
- Biosynthesis of vancomycin group antibiotics: 1, 2
- Tetracycline biosynthesis: 1, 4
- Aflatoxin biosynthesis: 1, 4
- Chlorocyclohexane and chlorobenzene degradation: 1, 2
- Zeatin biosynthesis: 1, 1
- Penicillin and cephalosporin biosynthesis: 1, 1
- Biosynthesis of ansamycins: 1, 1
- Toluene degradation: 1, 1

Biomass reaction BIOMASS_REACTION: glycine + L-tyrosine zwitterion + L-aspartate(1-) + L-lysinium(1+) + L-threonine zwitterion + L-isoleucine zwitterion + L-leucine zwitterion + L-valine zwitterion + L-argininium(1+) + L-asparagine zwitterion + glutamate(1-) + L-glutamine zwitterion + L-proline + L-histidine zwitterion + L-alanine zwitterion + L-serine + L-cysteine zwitterion + L-methionine zwitterion + L-phenylalanine + L-tryptophan zwitterion + AMP + GMP(3-) + CMP + UMP(2-) + dAMP + dGMP(2-) + dCMP(2-) + dTMP + glycogen + ATP => ADP + phosphate + biomass